Heme and Siroheme Biosynthesis in Shigella dysenteriae M131649
Subsystem of Shigella dysenteriae M131649 SEED model (ModelSEED/ProjectNotebooks), a genome-scale metabolic model of Shigella dysenteriae M131649. It holds 12 reactions and 11 genes.

1. S-Adenosyl-L-methionine:uroporphyrin-III C-methyltransferase (rxn02056), EC 4.99.1.4
   2 H+ + Siroheme <=> Sirohydrochlorin + Fe2+  (cytosol)
   Genes: peg.2410

2. Protoporphyrin ferro-lyase (rxn00224), EC 4.99.1.1
   Protoporphyrin + Fe2+ <=> Heme + 2 H+  (cytosol)
   Genes: peg.1191

3. L-glutamate-semialdehyde: NADP+ (rxn06591), EC 1.2.1.70
   NADPH + H+ + L-Glutamyl-tRNA-Glu <=> NADP + L-Glutamate1-semialdehyde + tRNA-Glu  (cytosol)
   Genes: peg.4402

4. (S)-4-Amino-5-oxopentanoate 4,5-aminomutase (rxn01629), EC 5.4.3.8
   5-Aminolevulinate <=> L-Glutamate1-semialdehyde  (cytosol)
   Genes: peg.295

5. 5-Aminolevulinate hydro-lyase(adding 5-aminolevulinate and (rxn00029), EC 4.2.1.24
   2 5-Aminolevulinate => 2 H2O + H+ + Porphobilinogen  (cytosol)
   Genes: peg.5078

6. Porphobilinogen ammonia-lyase (polymerizing) (rxn00060), EC 2.5.1.61
   H2O + 4 Porphobilinogen => 4 NH3 + Hydroxymethylbilane  (cytosol)
   Genes: peg.2430

7. Hydroxymethylbilane hydro-lyase(cyclizing) (rxn02264), EC 4.2.1.75
   Hydroxymethylbilane <=> H2O + UroporphyrinogenIII  (cytosol)
   Genes: peg.2429

8. Uroporphyrinogen-III carboxy-lyase (rxn02288), EC 4.1.1.37
   4 H+ + UroporphyrinogenIII <=> 4 CO2 + CoproporphyrinogenIII  (cytosol)
   Genes: peg.3290

9. Coproporphyrinogen:oxygen oxidoreductase(decarboxylating) (rxn02303), EC 1.3.3.3
   O2 + 2 H+ + CoproporphyrinogenIII <=> 2 H2O + 2 CO2 + ProtoporphyrinogenIX  (cytosol)
   Genes: peg.4219

10. coproporphyrinogen-III:S-adenosyl-L-methionine (rxn04704), EC 1.3.99.22
   2 S-Adenosyl-L-methionine + CoproporphyrinogenIII <=> 2 CO2 + 2 L-Methionine + ProtoporphyrinogenIX + 2 5'-Deoxyadenosine  (cytosol)
   Genes: peg.2178

11. S-Adenosyl-L-methionine:uroporphyrin-III C-methyltransferase (rxn02287), EC 2.1.1.107
   2 S-Adenosyl-L-methionine + UroporphyrinogenIII <=> 2 S-Adenosyl-homocysteine + 2 H+ + Precorrin 2  (cytosol)
   Genes: peg.2000 or peg.2410

12. Uroporphyrinogen I carboxy-lyase (rxn03384), EC 4.1.1.37
   4 H+ + UroporphyrinogenI <=> 4 CO2 + CoproporphyrinogenI  (cytosol)
   Genes: peg.3290